Achromobacter xylosoxidans GCA_025426095.1 (cristalzucsd/Achromobacter_xylosoxidans): Alternate Carbon Metabolism
Organism: Achromobacter xylosoxidans
165 reactions and 149 genes.
The model file names no subsystems; reactions are grouped by the subsystem or pathway that their identifiers have in BiGG, VMH, KEGG or MetaCyc, so a group may be only a fragment of its pathway.

1. Phosphopentomutase, EC 5.4.2.7, 5.4.2.2
   Alpha-D-Ribose 1-phosphate <=> Alpha-D-Ribose 5-phosphate  (cytoplasm)
   Genes: G_UXL03500__46__1 [UXL03500.1] or G_UXL04408__46__1 [UXL04408.1]

2. Ribose 5-phosphate phosphatase
   Alpha-D-Ribose 5-phosphate + H2O => D-Ribose + Phosphate  (cytoplasm)
   Genes: G_UXL02575__46__1 [UXL02575.1]

3. Ribokinase, EC 2.7.1.15
   D-Ribose + ATP => Alpha-D-Ribose 5-phosphate + H+ + ADP  (cytoplasm)
   Genes: G_UXL06115__46__1 [UXL06115.1]

4. Arabinose-5-phosphate isomerase, EC 5.3.1.13
   D-Ribulose 5-phosphate <=> D-Arabinose 5-phosphate  (cytoplasm)
   Genes: G_UXL04847__46__1 [UXL04847.1]

5. Aldehyde dehydrogenase (acetaldehyde, NADP), EC 1.2.1.4, 1.2.1.-, 1.2.1.5
   Nicotinamide adenine dinucleotide phosphate + H2O + Acetaldehyde => Acetate + 2 H+ + Nicotinamide adenine dinucleotide phosphate - reduced  (cytoplasm)
   Genes: G_UXL03343__46__1 [UXL03343.1] or G_UXL05592__46__1 [UXL05592.1] or G_UXL04341__46__1 [UXL04341.1] or G_UXL07976__46__1 [UXL07976.1] or G_UXL05105__46__1 [UXL05105.1]

6. L-rhamnose isomerase, EC 5.3.1.14
   L-Rhamnose <=> L-Rhamnulose  (cytoplasm)

7. Rhamnulokinase, EC 2.7.1.5
   ATP + L-Rhamnulose => H+ + ADP + L-Rhamnulose 1-phosphate  (cytoplasm)

8. Rhamnulose-1-phosphate aldolase, EC 4.1.2.19
   L-Rhamnulose 1-phosphate <=> Dihydroxyacetone phosphate + L-Lactaldehyde  (cytoplasm)
   Genes: G_UXL03293__46__1 [UXL03293.1]

9. Tagatose-bisphosphate aldolase, EC 4.1.2.40
   D-Tagatose 1,6-biphosphate <=> Dihydroxyacetone phosphate + Glyceraldehyde 3-phosphate  (cytoplasm)
   Genes: G_UXL03947__46__1 [UXL03947.1]

10. Glycerol-3-phosphate dehydrogenase (NADP), EC 1.1.1.94
   Glycerol 3-phosphate + Nicotinamide adenine dinucleotide phosphate <=> Dihydroxyacetone phosphate + H+ + Nicotinamide adenine dinucleotide phosphate - reduced  (cytoplasm)
   Genes: G_UXL04804__46__1 [UXL04804.1]

11. L-fuculose 1-phosphate aldolase, EC 4.1.2.17
   L-Fuculose 1-phosphate <=> Dihydroxyacetone phosphate + L-Lactaldehyde  (cytoplasm)
   Genes: G_UXL04774__46__1 [UXL04774.1]

12. Alkaline phosphatase, EC 3.1.3.2, 3.1.3.1
   Dihydroxyacetone phosphate + H2O => Phosphate + Dihydroxyacetone  (cytoplasm)
   Genes: G_UXL03552__46__1 [UXL03552.1]

13. Dihydroxyacetone phosphotransferase, EC 2.7.1.121
   Phosphoenolpyruvate + Dihydroxyacetone => Dihydroxyacetone phosphate + Pyruvate  (cytoplasm)
   Genes: G_UXL07289__46__1 [UXL07289.1]

14. Methylisocitrate lyase, EC 4.1.3.30
   Methylisocitrate <=> Succinate + Pyruvate  (cytoplasm)
   Genes: G_UXL06715__46__1 [UXL06715.1] or G_UXL06715__46__1 [UXL06715.1]

15. 2-dehydro-3-deoxy-D-arabinonate Aldolase
   2-dehydro-3-deoxy-D-arabinonate <=> Pyruvate + Glycolaldehyde  (cytoplasm)
   Genes: G_UXL03624__46__1 [UXL03624.1]

16. 2-keto-3-deoxy-L-rhamnonate aldolase
   2-dehydro-3-deoxy-L-rhamnonate <=> L-Lactaldehyde + Pyruvate  (cytoplasm)
   Genes: G_UXL03122__46__1 [UXL03122.1]

17. Lacaldehyde reductase (S-propane-1,2-diol forming), EC 1.1.1.77
   H+ + L-Lactaldehyde + Nicotinamide adenine dinucleotide - reduced <=> Nicotinamide adenine dinucleotide + (S)-Propane-1,2-diol  (cytoplasm)
   Genes: G_UXL05105__46__1 [UXL05105.1]

18. Lactaldehyde dehydrogenase, EC 1.2.1.22
   Nicotinamide adenine dinucleotide + L-Lactaldehyde + H2O => 2 H+ + L-Lactate + Nicotinamide adenine dinucleotide - reduced  (cytoplasm)
   Genes: G_UXL03713__46__1 [UXL03713.1] or G_UXL05543__46__1 [UXL05543.1] or G_UXL05543__46__1 [UXL05543.1] or G_UXL05543__46__1 [UXL05543.1] or G_UXL06836__46__1 [UXL06836.1] or G_UXL07277__46__1 [UXL07277.1] or G_UXL04540__46__1 [UXL04540.1] or G_UXL05106__46__1 [UXL05106.1]

19. Lacaldehyde reductase (S-propane-1,2-diol forming)
   H+ + L-Lactaldehyde + Nicotinamide adenine dinucleotide phosphate - reduced => Nicotinamide adenine dinucleotide phosphate + (S)-Propane-1,2-diol  (cytoplasm)
   Genes: G_UXL03912__46__1 [UXL03912.1] or G_UXL07942__46__1 [UXL07942.1]

20. 2-dehydro-3-deoxy-6-phosphogalactonate aldolase, EC 4.1.2.21, 4.1.2.55
   2-Dehydro-3-deoxy-D-galactonate 6-phosphate <=> Glyceraldehyde 3-phosphate + Pyruvate  (cytoplasm)
   Genes: G_UXL04551__46__1 [UXL04551.1]

21. Glyceraldehyde-3-phosphate phosphatase
   Glyceraldehyde 3-phosphate + H2O => D-Glyceraldehyde + Phosphate  (cytoplasm)
   Genes: G_UXL02575__46__1 [UXL02575.1]

22. Alcohol dehydrogenase (glycerol), EC 1.1.1.72, 1.1.1.21
   D-Glyceraldehyde + H+ + Nicotinamide adenine dinucleotide - reduced <=> Nicotinamide adenine dinucleotide + Glycerol  (cytoplasm)
   Genes: G_UXL03912__46__1 [UXL03912.1]

23. Glycerol kinase, EC 2.7.1.30
   ATP + Glycerol => H+ + Glycerol 3-phosphate + ADP  (cytoplasm)
   Genes: G_UXL05723__46__1 [UXL05723.1] or G_UXL03022__46__1 [UXL03022.1]

24. Glycerol-3-phosphatase, EC 3.1.3.2, 3.1.3.21
   Glycerol 3-phosphate + H2O => Phosphate + Glycerol  (cytoplasm)
   Genes: G_UXL03552__46__1 [UXL03552.1]

25. Glycerol dehydrogenase, EC 1.1.1.6
   Nicotinamide adenine dinucleotide + Glycerol => H+ + Dihydroxyacetone + Nicotinamide adenine dinucleotide - reduced  (cytoplasm)
   Genes: G_UXL03441__46__1 [UXL03441.1]

26. Propanoyl-CoA: succinate CoA-transferase, EC 2.8.3.1
   Propanoyl-CoA + Succinate => Propionate (n-C3:0) + Succinyl-CoA  (cytoplasm)
   Genes: G_UXL03822__46__1 [UXL03822.1]

27. Acetate-CoA ligase (ADP-forming), EC 6.2.1.13
   ATP + Propionate (n-C3:0) + Coenzyme A => ADP + Phosphate + Propanoyl-CoA  (cytoplasm)
   Genes: G_UXL06676__46__1 [UXL06676.1] or G_UXL06673__46__1 [UXL06673.1]

28. Phosphate acetyltransferase, EC 2.3.1.8, 2.3.1.222
   Phosphate + Propanoyl-CoA => Propanoyl phosphate + Coenzyme A  (cytoplasm)
   Genes: G_UXL02485__46__1 [UXL02485.1] or G_UXL03985__46__1 [UXL03985.1]

29. Propionate kinase, EC 2.7.2.15
   Propanoyl phosphate + ADP <=> ATP + Propionate (n-C3:0)  (cytoplasm)
   Genes: G_UXL03986__46__1 [UXL03986.1]

30. Propanoyl-CoA:NADP+ 2-oxidoreductase, EC 1.3.1.-, 1.3.1.84
   Propanoyl-CoA + Nicotinamide adenine dinucleotide phosphate <=> H+ + Nicotinamide adenine dinucleotide phosphate - reduced + Propenoyl-CoA  (cytoplasm)
   Genes: G_UXL03912__46__1 [UXL03912.1]

31. 2-methylcitrate synthase, EC 2.3.3.5
   Propanoyl-CoA + H2O + Oxaloacetate => H+ + 2-Methylcitrate + Coenzyme A  (cytoplasm)
   Genes: G_UXL06714__46__1 [UXL06714.1]

32. 2-methylcitrate dehydratase, EC 4.2.1.79
   2-Methylcitrate => Cis-2-Methylaconitate + H2O  (cytoplasm)
   Genes: G_UXL06713__46__1 [UXL06713.1]

33. 2-methylisocitrate dehydratase, EC 4.2.1.99
   Cis-2-Methylaconitate + H2O <=> Methylisocitrate  (cytoplasm)
   Genes: G_UXL06713__46__1 [UXL06713.1] or G_UXL04496__46__1 [UXL04496.1] or G_UXL04496__46__1 [UXL04496.1]

34. D-mannonate hydrolyase, EC 4.2.1.8
   D-Mannonate => 2-Dehydro-3-deoxy-D-gluconate + H2O  (cytoplasm)
   Genes: G_UXL05693__46__1 [UXL05693.1]

35. 2-dehydro-3-deoxygluconokinase, EC 2.7.1.45, 2.7.1.178
   2-Dehydro-3-deoxy-D-gluconate + ATP => H+ + ADP + 2-Dehydro-3-deoxy-D-gluconate 6-phosphate  (cytoplasm)
   Genes: G_UXL06176__46__1 [UXL06176.1]

36. Phosphomannomutase, EC 5.4.2.8
   D-Mannose 1-phosphate <=> D-Mannose 6-phosphate  (cytoplasm)
   Genes: G_UXL03500__46__1 [UXL03500.1] or G_UXL04408__46__1 [UXL04408.1]

37. Mannose-6-phosphate isomerase, EC 5.3.1.8
   D-Mannose 6-phosphate <=> D-Fructose 6-phosphate  (cytoplasm)
   Genes: G_UXL07319__46__1 [UXL07319.1] or G_UXL03505__46__1 [UXL03505.1]

38. Sorbitol-6-phosphate dehydrogenase, EC 1.1.1.140
   Nicotinamide adenine dinucleotide + D-Sorbitol 6-phosphate <=> H+ + D-Fructose 6-phosphate + Nicotinamide adenine dinucleotide - reduced  (cytoplasm)
   Genes: G_UXL03444__46__1 [UXL03444.1]

39. Allulose 6-phosphate epimerase, EC 5.1.3.-
   Allulose 6-phosphate <=> D-Fructose 6-phosphate  (cytoplasm)
   Genes: G_UXL05550__46__1 [UXL05550.1]

40. D-fructose 6-phosphate phosphatase
   H2O + D-Fructose 6-phosphate => D-Fructose + Phosphate  (cytoplasm)
   Genes: G_UXL02575__46__1 [UXL02575.1]

41. Xylose isomerase, EC 5.3.1.5
   D-Glucose <=> D-Fructose  (cytoplasm)

42. Hexokinase (D-fructose:ATP), EC 2.7.1.1, 2.7.1.4
   D-Fructose + ATP => H+ + ADP + D-Fructose 6-phosphate  (cytoplasm)

43. Mannose 6-phosphate phosphatase
   H2O + D-Mannose 6-phosphate => Phosphate + D-Mannose  (cytoplasm)
   Genes: G_UXL02575__46__1 [UXL02575.1]

44. UDPglucose 4-epimerase, EC 5.1.3.2
   UDPglucose <=> UDPgalactose  (cytoplasm)
   Genes: G_UXL03498__46__1 [UXL03498.1] or G_UXL04398__46__1 [UXL04398.1] or G_UXL04539__46__1 [UXL04539.1]

45. 2,3-dihydroxyphenylpropionate dehydrogenase, EC 1.3.1.87
   Nicotinamide adenine dinucleotide + Cis-3-(3-carboxyethyl)-3,5-cyclohexadiene-1,2-diol => H+ + 3-(2,3-Dihydroxyphenyl)propanoate + Nicotinamide adenine dinucleotide - reduced  (cytoplasm)
   Genes: G_UXL04703__46__1 [UXL04703.1]

46. 2,3-dihydroxycinnamate dehydrogenase, EC 1.3.1.87
   Nicotinamide adenine dinucleotide + Cis-3-(3-carboxyethenyl)-3,5-cyclohexadiene-1,2-diol => H+ + 2,3-dihydroxicinnamic acid + Nicotinamide adenine dinucleotide - reduced  (cytoplasm)
   Genes: G_UXL04703__46__1 [UXL04703.1]

47. Phosphoglycolate phosphatase, EC 3.1.3.18
   2-Phosphoglycolate + H2O => Glycolate + Phosphate  (cytoplasm)
   Genes: G_UXL05549__46__1 [UXL05549.1]

48. Glycolate oxidase
   Glycolate + 2-Demethylmenaquinone 8 => Glyoxylate + 2-Demethylmenaquinol 8  (cytoplasm)
   Genes: G_UXL06961__46__1 [UXL06961.1] and G_UXL06959__46__1 [UXL06959.1] and G_UXL06960__46__1 [UXL06960.1]

49. Glycolate oxidase
   Glycolate + Ubiquinone-8 => Glyoxylate + Ubiquinol-8  (cytoplasm)
   Genes: G_UXL06961__46__1 [UXL06961.1] and G_UXL06959__46__1 [UXL06959.1] and G_UXL06960__46__1 [UXL06960.1]

50. Adenosine hydrolase, EC 3.2.2.8, 3.2.2.7, 3.2.2.1
   Adenosine + H2O => D-Ribose + Adenine  (cytoplasm)
   Genes: G_UXL04704__46__1 [UXL04704.1]

51. Phosphoglucomutase, EC 5.4.2.2, 5.4.2.8, 5.4.2.5
   D-Glucose 1-phosphate <=> D-Glucose 6-phosphate  (cytoplasm)
   Genes: G_UXL03500__46__1 [UXL03500.1] or G_UXL04408__46__1 [UXL04408.1]

52. Fructose-1-phosphate kinase, EC 2.7.1.56
   D-Fructose 1-phosphate + ATP => H+ + ADP + D-Fructose 1,6-bisphosphate  (cytoplasm)

53. Trehalose-phosphatase, EC 3.1.3.12
   H2O + Alpha,alpha'-Trehalose 6-phosphate => Phosphate + Trehalose  (cytoplasm)
   Genes: G_UXL03986__46__1 [UXL03986.1]

54. 2,5-diketo-D-gluconate reductase
   H+ + 2,5-diketo-D-gluconate + Nicotinamide adenine dinucleotide phosphate - reduced => 2-Dehydro-L-gulonate + Nicotinamide adenine dinucleotide phosphate  (cytoplasm)
   Genes: G_UXL04228__46__1 [UXL04228.1] or G_UXL07334__46__1 [UXL07334.1]

55. 2-dehydro-L-gulonate reductase (NADH)
   H+ + 2-Dehydro-L-gulonate + Nicotinamide adenine dinucleotide - reduced => L-Idonate + Nicotinamide adenine dinucleotide  (cytoplasm)
   Genes: G_UXL02796__46__1 [UXL02796.1]

56. L-idonate 5-dehydrogenase, EC 1.1.1.264, 1.1.1.366
   H+ + 5-Dehydro-D-gluconate + Nicotinamide adenine dinucleotide - reduced <=> L-Idonate + Nicotinamide adenine dinucleotide  (cytoplasm)
   Genes: G_UXL05690__46__1 [UXL05690.1]

57. 2-dehydro-L-gulonate reductase (NADPH)
   H+ + 2-Dehydro-L-gulonate + Nicotinamide adenine dinucleotide phosphate - reduced => L-Idonate + Nicotinamide adenine dinucleotide phosphate  (cytoplasm)
   Genes: G_UXL02796__46__1 [UXL02796.1]

58. 2-Dehydro-L-gulonate reductase to gluconate (NADH)
   H+ + 2-Dehydro-L-gulonate + Nicotinamide adenine dinucleotide - reduced => Nicotinamide adenine dinucleotide + D-Gluconate  (cytoplasm)
   Genes: G_UXL02796__46__1 [UXL02796.1]

59. Gluconokinase, EC 2.7.1.12
   ATP + D-Gluconate => H+ + ADP + 6-Phospho-D-gluconate  (cytoplasm)

60. Phosphogluconate phosphatase
   6-Phospho-D-gluconate + H2O => Phosphate + D-Gluconate  (cytoplasm)
   Genes: G_UXL04160__46__1 [UXL04160.1]

61. 5-keto-D-gluconate 5-reductase
   Nicotinamide adenine dinucleotide + D-Gluconate <=> H+ + 5-Dehydro-D-gluconate + Nicotinamide adenine dinucleotide - reduced  (cytoplasm)
   Genes: G_UXL05208__46__1 [UXL05208.1] or G_UXL06422__46__1 [UXL06422.1]

62. 5-dehydro-D-gluconate reductase, EC 1.1.1.69
   H+ + 5-Dehydro-D-gluconate + Nicotinamide adenine dinucleotide phosphate - reduced => D-Gluconate + Nicotinamide adenine dinucleotide phosphate  (cytoplasm)
   Genes: G_UXL05208__46__1 [UXL05208.1]

63. L-indonate 5-dehydrogenase (NADP), EC 1.1.1.264
   H+ + 5-Dehydro-D-gluconate + Nicotinamide adenine dinucleotide phosphate - reduced => L-Idonate + Nicotinamide adenine dinucleotide phosphate  (cytoplasm)
   Genes: G_UXL05690__46__1 [UXL05690.1]

64. 2-Dehydro-L-gulonate reductase to gluconate (NADPH)
   H+ + 2-Dehydro-L-gulonate + Nicotinamide adenine dinucleotide phosphate - reduced => D-Gluconate + Nicotinamide adenine dinucleotide phosphate  (cytoplasm)
   Genes: G_UXL02796__46__1 [UXL02796.1]

65. L-arabinose isomerase, EC 5.3.1.4, 5.3.1.5
   L-Arabinose <=> L-Ribulose  (cytoplasm)

66. L-ribulokinase (L-ribulose), EC 2.7.1.16
   ATP + L-Ribulose => H+ + ADP + L-Ribulose 5-phosphate  (cytoplasm)

67. L-ribulose-phosphate 4-epimerase, EC 5.1.3.4
   L-Ribulose 5-phosphate <=> D-Xylulose 5-phosphate  (cytoplasm)
   Genes: G_UXL07487__46__1 [UXL07487.1]

68. L-ascorbate 6-phosphate lactonase, EC 3.1.1.-
   L-ascorbate-6-phosphate + H2O => 3-keto-L-gulonate-6-phosphate + H+  (cytoplasm)

69. 3-keto-L-gulonate 6-phosphate decarboxylase, EC 4.1.1.85
   3-keto-L-gulonate-6-phosphate + H+ => L-Xylulose 5-phosphate + CO2  (cytoplasm)

70. L-xylulose 5-phosphate 3-epimerase, EC 5.-.-.-, 5.1.3.22
   L-Xylulose 5-phosphate => L-Ribulose 5-phosphate  (cytoplasm)

71. 2-hydroxy-6-ketonona-2,4-dienedioic acid hydrolase, EC 3.7.1.14
   H2O + 2-Hydroxy-6-oxonona-2,4-diene-1,9-dioate => H+ + Succinate + 2-Oxopent-4-enoate  (cytoplasm)
   Genes: G_UXL04724__46__1 [UXL04724.1]

72. 2-oxopent-4-enoate hydratase, EC 4.2.1.80
   H2O + 2-Oxopent-4-enoate => 4-Hydroxy-2-oxopentanoate  (cytoplasm)
   Genes: G_UXL03121__46__1 [UXL03121.1]

73. 2-O-alpha-mannosyl-6-phosphate-D-glycerate hydrolase, EC 3.2.1.170
   2(alpha-D-Mannosyl-6-phosphate)-D-glycerate + H2O => (R)-Glycerate + D-Mannose 6-phosphate  (cytoplasm)
   Genes: G_UXL04361__46__1 [UXL04361.1]

74. Tartronate semialdehyde reductase, EC 1.1.1.60
   H+ + 2-Hydroxy-3-oxopropanoate + Nicotinamide adenine dinucleotide - reduced <=> Nicotinamide adenine dinucleotide + (R)-Glycerate  (cytoplasm)
   Genes: G_UXL05989__46__1 [UXL05989.1]

75. N-acetylmannosamine 6-phosphate epimerase, EC 5.1.3.9
   N-Acetyl-D-mannosamine 6-phosphate <=> N-Acetyl-D-glucosamine 6-phosphate  (cytoplasm)
   Genes: G_UXL05610__46__1 [UXL05610.1]

76. N-acetylglucosamine-6-phosphate deacetylase, EC 3.5.1.25
   N-Acetyl-D-glucosamine 6-phosphate + H2O => Acetate + D-Glucosamine 6-phosphate  (cytoplasm)

77. Glucosamine-6-phosphate deaminase, EC 3.5.99.6
   H2O + D-Glucosamine 6-phosphate => Ammonium + D-Fructose 6-phosphate  (cytoplasm)

78. Taurine dioxygenase, EC 1.14.11.17
   2-Oxoglutarate + O2 + Taurine => H+ + Sulfite + Aminoacetaldehyde + Succinate + CO2  (cytoplasm)
   Genes: G_UXL05139__46__1 [UXL05139.1]

79. N-Acetylneuraminate lyase, EC 4.1.3.3
   N-Acetylneuraminate => N-Acetyl-D-mannosamine + Pyruvate  (cytoplasm)
   Genes: G_UXL03624__46__1 [UXL03624.1]

80. Malate decarboxylating oxidoreductase (decarboxylating), EC 1.1.1.83
   Nicotinamide adenine dinucleotide + D-Malate => Pyruvate + Nicotinamide adenine dinucleotide - reduced + CO2  (cytoplasm)
   Genes: G_UXL07086__46__1 [UXL07086.1]

81. Ribose 1-phosphokinase
   Alpha-D-Ribose 1-phosphate + ATP => H+ + D-Ribose 1,5-bisphosphate + ADP  (cytoplasm)

82. Ribose-1,5-bisphosphokinase, EC 2.7.4.23
   D-Ribose 1,5-bisphosphate + ATP => ADP + 5-Phospho-alpha-D-ribose 1-diphosphate  (cytoplasm)
   Genes: G_UXL03960__46__1 [UXL03960.1]

83. 3-keto-L-gulonate kinase, EC 2.7.1.53
   ATP + 3-Dehydro-L-gulonate => 3-keto-L-gulonate-6-phosphate + H+ + ADP  (cytoplasm)
   Genes: G_UXL05723__46__1 [UXL05723.1]

84. Allose kinase, EC 2.7.1.55
   D-Allose + ATP => H+ + ADP + D-Allose 6-phosphate  (cytoplasm)
   Genes: G_UXL06059__46__1 [UXL06059.1]

85. Allose 6-phosphate isomerase, EC 5.3.1.6
   D-Allose 6-phosphate <=> Allulose 6-phosphate  (cytoplasm)
   Genes: G_UXL07052__46__1 [UXL07052.1]

86. Glycerol 2-phosphate phosphatase (periplasmic), EC 3.1.3.19
   H2O + Glycerol 2-phosphate => Glycerol + Phosphate  (periplasm)
   Genes: G_UXL06881__46__1 [UXL06881.1]

87. Aldehyde dehydrogenase (propanal, NADP)
   Nicotinamide adenine dinucleotide phosphate + H2O + Propanal => 2 H+ + Propionate (n-C3:0) + Nicotinamide adenine dinucleotide phosphate - reduced  (cytoplasm)
   Genes: G_UXL03343__46__1 [UXL03343.1] or G_UXL04341__46__1 [UXL04341.1] or G_UXL05543__46__1 [UXL05543.1] or G_UXL05543__46__1 [UXL05543.1] or G_UXL05543__46__1 [UXL05543.1] or G_UXL06836__46__1 [UXL06836.1] or G_UXL07277__46__1 [UXL07277.1] or G_UXL07544__46__1 [UXL07544.1] or G_UXL04540__46__1 [UXL04540.1] or G_UXL05106__46__1 [UXL05106.1]

88. 2-Oxobutanoate formate lyase, EC 2.3.1.54
   2-Oxobutanoate + Coenzyme A => Propanoyl-CoA + Formate  (cytoplasm)

89. Formyl-CoA Transferase, EC 2.8.3.16
   Oxalate + Formyl-CoA(4-) <=> Oxalyl-CoA + Formate  (cytoplasm)
   Genes: G_UXL05613__46__1 [UXL05613.1]

90. Oxalyl-CoA decarboxylase, EC 4.1.1.8
   H+ + Oxalyl-CoA => Formyl-CoA(4-) + CO2  (cytoplasm)
   Genes: G_UXL06028__46__1 [UXL06028.1]

91. 6-phospho-beta-glucosidase
   6-Phospho-beta-D-glucosyl-(1,4)-D-glucose + H2O => D-Glucose + D-Glucose 6-phosphate  (cytoplasm)

92. D-glucose O-acetyltransferase, EC 2.3.1.79
   Acetyl-CoA + D-Glucose <=> 6-Acetyl-D-glucose + Coenzyme A  (cytoplasm)
   Genes: G_UXL07780__46__1 [UXL07780.1]

93. L-galactonate oxidoreductase, EC 1.1.1.
   Nicotinamide adenine dinucleotide + L-Galactonate => H+ + D-Tagaturonate + Nicotinamide adenine dinucleotide - reduced  (cytoplasm)
   Genes: G_UXL03912__46__1 [UXL03912.1] or G_UXL05690__46__1 [UXL05690.1] or G_UXL07942__46__1 [UXL07942.1]

94. L-xylulokinase, EC 2.7.1.53
   ATP + L-Xylulose => H+ + L-Xylulose 5-phosphate + ADP  (cytoplasm)
   Genes: G_UXL05723__46__1 [UXL05723.1]

95. 3,5-cyclic-nucleotide phosphodiesterase
   Cyclic diguanosine monophosphate + H2O => H+ + 5-Phosphoguanylyl(3->5)guanosine  (cytoplasm)
   Genes: G_UXL04459__46__1 [UXL04459.1] or G_UXL07468__46__1 [UXL07468.1] or G_UXL04174__46__1 [UXL04174.1] or G_UXL05757__46__1 [UXL05757.1]

96. D-xylonate dehydratase
   D-Xylonate <=> H2O + 2-dehydro-3-deoxy-D-arabinonate  (cytoplasm)
   Genes: G_UXL05997__46__1 [UXL05997.1]

97. 1-O-Methyl-Beta-D-glucuronidase
   1-O-methyl-Beta-D-glucuronate + H2O => D-Glucuronate + Methanol  (cytoplasm)

98. Glucuronate isomerase (D-glucuronate), EC 5.3.1.12
   D-Glucuronate <=> D-Fructuronate  (cytoplasm)

99. Mannonate oxidoreductase, EC 1.1.1.57
   Nicotinamide adenine dinucleotide + D-Mannonate <=> H+ + D-Fructuronate + Nicotinamide adenine dinucleotide - reduced  (cytoplasm)
   Genes: G_UXL05694__46__1 [UXL05694.1] or G_UXL04351__46__1 [UXL04351.1]

100. Myo-Inositol:oxygen oxidoreductase, EC 1.13.99.1
   O2 + Myo-Inositol <=> H+ + D-Glucuronate + H2O  (cytoplasm)

101. Glycerol-2-phosphate phosphatase, EC 3.1.3.19
   Glycerol 2-phosphate + H2O => Phosphate + Glycerol  (cytoplasm)
   Genes: G_UXL03586__46__1 [UXL03586.1]

102. 7-?-hydroxysteroid dehydrogenase
   Nicotinamide adenine dinucleotide + Cholate c => H+ + 3?,12?-dihydroxy-7-oxo-5?-cholan-24-oate + Nicotinamide adenine dinucleotide - reduced  (cytoplasm)
   Genes: G_UXL04703__46__1 [UXL04703.1]

103. Chito-oligosaccharide mono-deacetylase
   Diacetylchitobiose-6-phosphate + H2O => Acetate + N-monoacetylchitobiose 6'-phosphate  (cytoplasm)
   Genes: G_UXL06730__46__1 [UXL06730.1] or G_UXL04947__46__1 [UXL04947.1]

104. NADPH-dependent curcumin reductase
   H+ + Curcumin + Nicotinamide adenine dinucleotide phosphate - reduced => Nicotinamide adenine dinucleotide phosphate + Dihydrocurcumin  (cytoplasm)
   Genes: G_UXL07767__46__1 [UXL07767.1]

105. NADPH-dependent dihydrocurcumin reductase
   H+ + Nicotinamide adenine dinucleotide phosphate - reduced + Dihydrocurcumin => Nicotinamide adenine dinucleotide phosphate + Tetrahydrocurcumin  (cytoplasm)
   Genes: G_UXL07767__46__1 [UXL07767.1]

106. 3-Methylbutanoyl-CoA:(acceptor) 2,3-oxidoreductase, EC 1.3.8.4, 1.3.8.7, 1.3.99.10
   Flavin adenine dinucleotide oxidized + Isovaleryl-CoA => Flavin adenine dinucleotide reduced + 3-Methylbut-2-enoyl-CoA  (cytoplasm)
   Genes: G_UXL05314__46__1 [UXL05314.1]

107. 2-hydroxy-6-ketononotrienedioate hydrolase, EC 3.7.1.14
   H2O + 2-hydroxy-6-ketononatrienedioate => H+ + Fumarate + 2-Oxopent-4-enoate  (cytoplasm)

108. 2-hydroxyethyldisulfide reductase
   2 Reduced glutathione + 2-hydroxyethyldisulfide => 2 Mercaptoethanol + Oxidized glutathione  (cytoplasm)
   Genes: G_UXL07735__46__1 [UXL07735.1]

109. 3-phosphohydroxypyruvate phosphatase
   H2O + 3-Phosphohydroxypyruvate => Phosphate + Hydroxypyruvate  (cytoplasm)
   Genes: G_UXL06825__46__1 [UXL06825.1]

110. Hydroxypyruvate reductase (NADPH), EC 1.1.1.79, 1.1.1.81
   H+ + Hydroxypyruvate + Nicotinamide adenine dinucleotide phosphate - reduced => Nicotinamide adenine dinucleotide phosphate + (R)-Glycerate  (cytoplasm)
   Genes: G_UXL05174__46__1 [UXL05174.1] or G_UXL05555__46__1 [UXL05555.1] or G_UXL05647__46__1 [UXL05647.1] or G_UXL05666__46__1 [UXL05666.1] or G_UXL05986__46__1 [UXL05986.1] or G_UXL07424__46__1 [UXL07424.1] or G_UXL07984__46__1 [UXL07984.1] or G_UXL02796__46__1 [UXL02796.1] or G_UXL03111__46__1 [UXL03111.1] or G_UXL03169__46__1 [UXL03169.1]

111. Hydroxypyruvate reductase (NADH), EC 1.1.1.26, 1.1.1.29, 1.1.1.81
   H+ + Hydroxypyruvate + Nicotinamide adenine dinucleotide - reduced => Nicotinamide adenine dinucleotide + (R)-Glycerate  (cytoplasm)
   Genes: G_UXL05174__46__1 [UXL05174.1] or G_UXL05555__46__1 [UXL05555.1] or G_UXL05647__46__1 [UXL05647.1] or G_UXL05666__46__1 [UXL05666.1] or G_UXL05986__46__1 [UXL05986.1] or G_UXL07424__46__1 [UXL07424.1] or G_UXL07984__46__1 [UXL07984.1] or G_UXL02796__46__1 [UXL02796.1] or G_UXL03111__46__1 [UXL03111.1] or G_UXL03169__46__1 [UXL03169.1]

112. Hydroxypyruvate isomerase, EC 5.3.1.22
   Hydroxypyruvate <=> 2-Hydroxy-3-oxopropanoate  (cytoplasm)
   Genes: G_UXL04765__46__1 [UXL04765.1] or G_UXL04765__46__1 [UXL04765.1]

113. 2-hydroxycyclohepta-1,4,6-triene-1-carboxyl-CoA thioesterase
   2-hydroxycyclohepta-1,4,6-triene-1-carboxyl-CoA + H2O => 2-hydroxycyclohepta-1,4,6-triene-1-carboxylate + Coenzyme A  (cytoplasm)
   Genes: G_UXL06704__46__1 [UXL06704.1]

114. 1,3-propanediol dehydrogenase
   H+ + 3-Hydroxypropanal + Nicotinamide adenine dinucleotide phosphate - reduced <=> 1,3-Propanediol + Nicotinamide adenine dinucleotide phosphate  (cytoplasm)
   Genes: G_UXL03565__46__1 [UXL03565.1] or G_UXL03723__46__1 [UXL03723.1]

115. Galactonate dehydratase, EC 4.2.1.140, 4.2.1.6
   D-Galactonate => H2O + 2-Dehydro-3-deoxy-D-galactonate  (cytoplasm)
   Genes: G_UXL04552__46__1 [UXL04552.1]

116. 2-dehydro-3-deoxygalactonokinase, EC 2.7.1.58, 2.7.1.178
   ATP + 2-Dehydro-3-deoxy-D-galactonate => H+ + ADP + 2-Dehydro-3-deoxy-D-galactonate 6-phosphate  (cytoplasm)
   Genes: G_UXL04550__46__1 [UXL04550.1]

117. UDPglucose pyrophosphohydrolase, EC 3.6.1.8, 3.6.1.45, 3.6.1.9
   H2O + UDPglucose => 2 H+ + D-Glucose 1-phosphate + UMP  (periplasm)
   Genes: G_UXL07683__46__1 [UXL07683.1]

118. 2 deoxyglucose 6 phosphatase, EC 3.1.3.68
   2 Deoxy D glucose 6 phosphate + H2O => Phosphate + 2 Deoxy D glucose  (cytoplasm)
   Genes: G_UXL02575__46__1 [UXL02575.1]

119. Erythrose-4-phosphate phosphatase
   D-Erythrose 4-phosphate + H2O => Phosphate + D-erythrose  (cytoplasm)
   Genes: G_UXL02575__46__1 [UXL02575.1]

120. Ribulose-5-Phosphate Phosphatase
   D-Ribulose 5-phosphate + H2O => D-Ribulose + Phosphate  (cytoplasm)
   Genes: G_UXL02575__46__1 [UXL02575.1]

121. D-fructose 1-phosphate phosphatase
   D-Fructose 1-phosphate + H2O => D-Fructose + Phosphate  (cytoplasm)
   Genes: G_UXL02575__46__1 [UXL02575.1]

122. 3-sulfolactaldehyde reductase
   Sulpholactaldehyde + H+ + Nicotinamide adenine dinucleotide - reduced => Nicotinamide adenine dinucleotide + 2,3-Dihydroxypropane-1-sulfonate  (cytoplasm)
   Genes: G_UXL07717__46__1 [UXL07717.1]

123. Hydroxyphenylacetyl-CoA thioesterase
   3,4-dihydroxyphenylacetyl-CoA + H2O => H+ + 3-4-Dihydroxyphenylacetate + Coenzyme A  (cytoplasm)
   Genes: G_UXL06838__46__1 [UXL06838.1]

124. ?-D-ribose 1-methylphosphonate 5-triphosphate synthase
   Methylphosphonic acid + ATP => ?-D-ribose-1-methylphosphonate-5-triphosphate + Adenine  (cytoplasm)
   Genes: G_UXL03954__46__1 [UXL03954.1]

125. RPnTP hydrolase
   ?-D-ribose-1-methylphosphonate-5-triphosphate + H2O => H+ + ?-D-ribose-1-methylphosphonate 5-phosphate + Diphosphate  (cytoplasm)
   Genes: G_UXL03950__46__1 [UXL03950.1]

126. Carbon-phosphorous lyase
   ?-D-ribose-1-methylphosphonate 5-phosphate => 5-phospho-?-D-ribose 1,2-cyclic phosphate + Methane  (cytoplasm)
   Genes: G_UXL03953__46__1 [UXL03953.1]

127. L-rhamnonate dehydratase
   L-rhamnonate <=> 2-dehydro-3-deoxy-L-rhamnonate + H2O  (cytoplasm)
   Genes: G_UXL03716__46__1 [UXL03716.1]

128. UDP-D-glucuronate pyrophosphohydrolase (periplasm)
   H2O + UDP-D-glucuronate => 2 H+ + D-Glucuronate 1-phosphate + UMP  (periplasm)
   Genes: G_UXL05473__46__1 [UXL05473.1]

129. UDP-N-acetyl-D-galactosamine pyrophosphohydrolase (periplasm), EC 3.6.1.45
   H2O + UDP-N-acetyl-D-galactosamine => 2 H+ + N-Acetyl-D-galactosamine 1-phosphate + UMP  (periplasm)
   Genes: G_UXL05473__46__1 [UXL05473.1]

130. UDP-N-acetyl-D-glucosamine pyrophosphohydrolase (periplasm), EC 3.6.1.45
   H2O + UDP-N-acetyl-D-glucosamine => 2 H+ + N-Acetyl-D-glucosamine 1-phosphate + UMP  (periplasm)
   Genes: G_UXL05473__46__1 [UXL05473.1]

131. UDPgalactose pyrophosphohydrolase, EC 3.6.1.45
   H2O + UDPgalactose => Alpha-D-Galactose 1-phosphate + 2 H+ + UMP  (periplasm)
   Genes: G_UXL05473__46__1 [UXL05473.1]

132. D(-)-tartrate dehydratase, EC 4.2.1.81
   D-tartrate => H2O + Oxaloacetate  (cytoplasm)
   Genes: G_UXL06096__46__1 [UXL06096.1]

133. Amylomaltase (maltotriose), EC 2.4.1.25
   Maltose + Maltotriose => D-Glucose + Maltotetraose  (cytoplasm)
   Genes: G_UXL03384__46__1 [UXL03384.1]

134. Amylomaltase (maltotetraose), EC 2.4.1.25
   Maltose + Maltotetraose => D-Glucose + Maltopentaose  (cytoplasm)
   Genes: G_UXL03384__46__1 [UXL03384.1]

135. Amylomaltase (maltopentaose), EC 2.4.1.25
   Maltose + Maltopentaose => D-Glucose + Maltohexaose  (cytoplasm)
   Genes: G_UXL03384__46__1 [UXL03384.1]

136. Amylomaltase (maltohexaose), EC 2.4.1.25
   Maltose + Maltohexaose => D-Glucose + Maltoheptaose  (cytoplasm)
   Genes: G_UXL03384__46__1 [UXL03384.1]

137. Altronate hydrolase, EC 4.2.1.7
   D-Altronate => 2-Dehydro-3-deoxy-D-gluconate + H2O  (cytoplasm)
   Genes: G_UXL08063__46__1 [UXL08063.1]

138. Galactitol-1-phosphate dehydrogenase, EC 1.1.1.251
   Nicotinamide adenine dinucleotide + Galactitol 1-phosphate <=> H+ + D-Tagatose 6-phosphate + Nicotinamide adenine dinucleotide - reduced  (cytoplasm)
   Genes: G_UXL05690__46__1 [UXL05690.1]

139. 2,5-diketo-D-gluconate reductase (NADPH), EC 1.1.1.215
   H+ + 2,5-diketo-D-gluconate + Nicotinamide adenine dinucleotide phosphate - reduced => Nicotinamide adenine dinucleotide phosphate + 5-Dehydro-D-gluconate  (cytoplasm)
   Genes: G_UXL02796__46__1 [UXL02796.1]

140. Galactarate dehydratase, EC 4.2.1.42
   D-Galactarate => 5-Dehydro-4-deoxy-D-glucarate + H2O  (cytoplasm)
   Genes: G_UXL08063__46__1 [UXL08063.1]

141. 5-dehydro-4-deoxyglucarate aldolase, EC 4.1.2.20
   5-Dehydro-4-deoxy-D-glucarate => 2-Hydroxy-3-oxopropanoate + Pyruvate  (cytoplasm)
   Genes: G_UXL03106__46__1 [UXL03106.1]

142. 2,5-diketo-D-gluconate reductase (NADH)
   H+ + 2,5-diketo-D-gluconate + Nicotinamide adenine dinucleotide - reduced => Nicotinamide adenine dinucleotide + 5-Dehydro-D-gluconate  (cytoplasm)
   Genes: G_UXL02796__46__1 [UXL02796.1]

143. 3-(3-hydroxy-phenyl)propionate hydroxylase, EC 1.14.13.127
   H+ + O2 + 3-(3-hydroxy-phenyl)propionate + Nicotinamide adenine dinucleotide - reduced => 3-(2,3-Dihydroxyphenyl)propanoate + Nicotinamide adenine dinucleotide + H2O  (cytoplasm)
   Genes: G_UXL06078__46__1 [UXL06078.1]

144. 3-hydroxycinnamate hydroxylase, EC 1.14.13.127
   H+ + O2 + 3-hydroxycinnamic acid + Nicotinamide adenine dinucleotide - reduced => 2,3-dihydroxicinnamic acid + Nicotinamide adenine dinucleotide + H2O  (cytoplasm)
   Genes: G_UXL06078__46__1 [UXL06078.1]

145. 3-Hydroxypropanal Dehydrogenase
   Nicotinamide adenine dinucleotide + 3-Hydroxypropanal + H2O => 2 H+ + Nicotinamide adenine dinucleotide - reduced + 3-Hydroxypropanoate  (cytoplasm)
   Genes: G_UXL07277__46__1 [UXL07277.1]

146. Phenylhydantoinase
   Phenylhydantoin + H2O => Phenylureidoacetic acid  (cytoplasm)
   Genes: G_UXL04488__46__1 [UXL04488.1]

147. Aldehyde dehydrogenase (phenylacetaldehyde, NAD), EC 1.2.1.5, 1.2.1.39
   Nicotinamide adenine dinucleotide + Phenylacetaldehyde + H2O <=> 2 H+ + Phenylacetic acid + Nicotinamide adenine dinucleotide - reduced  (cytoplasm)
   Genes: G_UXL07095__46__1 [UXL07095.1]

148. Phenylacetate-CoA ligase, EC 6.2.1.30
   Phenylacetic acid + ATP + Coenzyme A => Phenylacetyl-CoA + Diphosphate + AMP  (cytoplasm)
   Genes: G_UXL06839__46__1 [UXL06839.1]

149. Ring 1,2-phenylacetyl-CoA epoxidase (NADPH)
   H+ + Phenylacetyl-CoA + O2 + Nicotinamide adenine dinucleotide phosphate - reduced => Nicotinamide adenine dinucleotide phosphate + H2O + Ring 1,2-epoxyphenylacetyl-CoA  (cytoplasm)
   Genes: G_UXL06831__46__1 [UXL06831.1]

150. Ring 1,2-epoxyphenylacetyl-CoA isomerase (oxepin-CoA forming)
   Ring 1,2-epoxyphenylacetyl-CoA <=> 2-oxepin-2(3H)-ylideneacetyl-CoA  (cytoplasm)
   Genes: G_UXL06837__46__1 [UXL06837.1]

151. Oxepin-CoA hydrolase/ 3-oxo-5,6-dehydrosuberyl-CoA semialdehyde dehydrogenase (NADP+)
   Nicotinamide adenine dinucleotide phosphate + 2 H2O + 2-oxepin-2(3H)-ylideneacetyl-CoA => 2 H+ + 3-oxo-5,6-dehydrosuberyl-CoA + Nicotinamide adenine dinucleotide phosphate - reduced  (cytoplasm)
   Genes: G_UXL03494__46__1 [UXL03494.1]

152. 3-oxo-5,6-dehydrosuberyl-CoA thiolase, EC 2.3.1.223
   3-oxo-5,6-dehydrosuberyl-CoA + Coenzyme A => Acetyl-CoA + 2,3-dehydroadipyl-CoA  (cytoplasm)
   Genes: G_UXL06837__46__1 [UXL06837.1] and G_UXL03087__46__1 [UXL03087.1]

153. 2,3-dehydroadipyl-CoA hydratase, EC 4.2.1.17
   H2O + 2,3-dehydroadipyl-CoA <=> (3S)-3-Hydroxyadipyl-CoA  (cytoplasm)
   Genes: G_UXL05608__46__1 [UXL05608.1] or G_UXL05609__46__1 [UXL05609.1] or G_UXL06095__46__1 [UXL06095.1] or G_UXL06110__46__1 [UXL06110.1] or G_UXL07475__46__1 [UXL07475.1] or G_UXL08002__46__1 [UXL08002.1] or G_UXL02660__46__1 [UXL02660.1] or G_UXL02979__46__1 [UXL02979.1] or G_UXL03521__46__1 [UXL03521.1] or G_UXL03538__46__1 [UXL03538.1] or G_UXL03909__46__1 [UXL03909.1]

154. 3-hydroxyadipyl-CoA dehydrogenase (NAD+), EC 1.1.1.35, 1.1.1.157
   Nicotinamide adenine dinucleotide + (3S)-3-Hydroxyadipyl-CoA <=> H+ + 3-Oxoadipyl-CoA + Nicotinamide adenine dinucleotide - reduced  (cytoplasm)
   Genes: G_UXL03443__46__1 [UXL03443.1] or G_UXL04716__46__1 [UXL04716.1] or G_UXL05614__46__1 [UXL05614.1] or G_UXL07463__46__1 [UXL07463.1] or G_UXL03523__46__1 [UXL03523.1] or G_UXL03814__46__1 [UXL03814.1]

155. Acetyl-CoA:acetoacetyl-CoA transferase, EC 2.8.3.9, 2.8.3.8
   Acetyl-CoA + Acetoacetate => Acetate + Acetoacetyl-CoA  (cytoplasm)
   Genes: G_UXL06686__46__1 [UXL06686.1] and G_UXL06687__46__1 [UXL06687.1]

156. Acetyl-CoA:butyrate-CoA transferase, EC 2.8.3.8
   Acetyl-CoA + Butyrate (n-C4:0) => Acetate + Butanoyl-CoA  (cytoplasm)
   Genes: G_UXL06686__46__1 [UXL06686.1] and G_UXL06687__46__1 [UXL06687.1]

157. Acetyl-CoA:hexanoate-CoA transferase, EC 2.8.3.8
   Acetyl-CoA + Hexanoate (n-C6:0) => Acetate + Hexanoyl-CoA (n-C6:0CoA)  (cytoplasm)
   Genes: G_UXL06686__46__1 [UXL06686.1] and G_UXL06687__46__1 [UXL06687.1]

158. Maltose O-acetyltransferase, EC 2.3.1.79
   Acetyl-CoA + Maltose <=> Acetyl-maltose + Coenzyme A  (cytoplasm)
   Genes: G_UXL07780__46__1 [UXL07780.1]

159. Phenylacetyl-CoA thioesterase
   Phenylacetyl-CoA + H2O => H+ + Phenylacetic acid + Coenzyme A  (cytoplasm)
   Genes: G_UXL06838__46__1 [UXL06838.1]

160. Methylmalonyl-CoA decarboxylase, EC 4.1.1.9, 4.1.1.41
   H+ + (S)-Methylmalonyl-CoA => Propanoyl-CoA + CO2  (cytoplasm)
   Genes: G_UXL03771__46__1 [UXL03771.1]

161. Propane-1,2-diol:NADP+ 1-oxidoreductase, EC 1.1.1
   H+ + Nicotinamide adenine dinucleotide phosphate - reduced + D-Lactaldehyde => (R)-Propane-1,2-diol + Nicotinamide adenine dinucleotide phosphate  (cytoplasm)
   Genes: G_UXL03343__46__1 [UXL03343.1]

162. Gamma-glutamyl-gamma-aminobutyric acid hydrolase, EC 3.5.1.94
   Gamma-glutamyl-gamma aminobutyric acid + H2O => L-Glutamate + 4-Aminobutanoate  (cytoplasm)

163. Gamma glutamyl putrescine synthase, EC 6.3.1.11
   ATP + L-Glutamate + Putrescine => H+ + ADP + Phosphate + Gamma-glutamyl-putrescine  (cytoplasm)
   Genes: G_UXL05107__46__1 [UXL05107.1]

164. Gamma glutamyl putrescine oxidase
   O2 + Gamma-glutamyl-putrescine + H2O => Ammonium + Hydrogen peroxide + Gamma-glutamyl-gamma-butyraldehyde  (cytoplasm)
   Genes: G_UXL03708__46__1 [UXL03708.1]

165. Gamma-glutamyl-gamma aminobutyric acid dehydrogenase, EC 1.2.1.-
   Nicotinamide adenine dinucleotide phosphate + H2O + Gamma-glutamyl-gamma-butyraldehyde <=> Gamma-glutamyl-gamma aminobutyric acid + 2 H+ + Nicotinamide adenine dinucleotide phosphate - reduced  (cytoplasm)
   Genes: G_UXL03713__46__1 [UXL03713.1] or G_UXL05543__46__1 [UXL05543.1] or G_UXL05543__46__1 [UXL05543.1] or G_UXL05543__46__1 [UXL05543.1] or G_UXL06836__46__1 [UXL06836.1] or G_UXL07277__46__1 [UXL07277.1] or G_UXL04540__46__1 [UXL04540.1] or G_UXL05106__46__1 [UXL05106.1]

Genes: G_UXL07319__46__1, G_UXL03505__46__1, G_UXL06115__46__1, G_UXL05723__46__1, G_UXL03022__46__1, G_UXL03500__46__1, G_UXL04408__46__1, G_UXL04847__46__1, G_UXL03343__46__1, G_UXL05592__46__1, G_UXL04341__46__1, G_UXL07976__46__1, G_UXL05105__46__1, G_UXL03106__46__1, G_UXL05693__46__1, G_UXL06176__46__1, G_UXL03498__46__1, G_UXL04398__46__1, G_UXL04539__46__1, G_UXL04703__46__1, G_UXL03912__46__1, G_UXL03444__46__1, G_UXL06686__46__1, G_UXL06687__46__1, G_UXL03947__46__1, G_UXL05549__46__1, G_UXL04704__46__1, G_UXL05174__46__1, G_UXL05555__46__1, G_UXL05647__46__1, G_UXL05666__46__1, G_UXL05986__46__1, G_UXL07424__46__1, G_UXL07984__46__1, G_UXL02796__46__1, G_UXL03111__46__1, G_UXL03169__46__1, G_UXL03986__46__1, G_UXL04228__46__1, G_UXL07334__46__1, G_UXL04804__46__1, G_UXL06676__46__1, G_UXL06673__46__1, G_UXL06715__46__1, G_UXL04724__46__1, G_UXL02485__46__1, G_UXL03985__46__1, G_UXL04361__46__1, G_UXL05610__46__1, G_UXL05139__46__1, G_UXL03624__46__1, G_UXL03713__46__1, G_UXL05543__46__1, G_UXL06836__46__1, G_UXL07277__46__1, G_UXL04540__46__1, G_UXL05106__46__1, G_UXL06839__46__1, G_UXL07086__46__1, G_UXL05989__46__1, G_UXL07052__46__1, G_UXL06059__46__1, G_UXL05550__46__1, G_UXL06713__46__1, G_UXL06881__46__1, G_UXL07544__46__1, G_UXL03708__46__1, G_UXL04496__46__1, G_UXL05690__46__1, G_UXL07942__46__1, G_UXL04459__46__1, G_UXL07468__46__1, G_UXL04174__46__1, G_UXL05757__46__1, G_UXL06837__46__1, G_UXL03494__46__1, G_UXL05608__46__1, G_UXL05609__46__1, G_UXL06095__46__1, G_UXL06110__46__1, G_UXL07475__46__1, G_UXL08002__46__1, G_UXL02660__46__1, G_UXL02979__46__1, G_UXL03521__46__1, G_UXL03538__46__1, G_UXL03909__46__1, G_UXL05997__46__1, G_UXL03586__46__1, G_UXL06730__46__1, G_UXL04947__46__1, G_UXL05208__46__1, G_UXL07767__46__1, G_UXL03122__46__1, G_UXL06422__46__1, G_UXL06831__46__1, G_UXL03087__46__1, G_UXL03443__46__1, G_UXL04716__46__1, G_UXL05614__46__1, G_UXL07463__46__1, G_UXL03523__46__1, G_UXL03814__46__1, G_UXL05314__46__1, G_UXL05613__46__1, G_UXL06714__46__1, G_UXL07735__46__1, G_UXL06961__46__1, G_UXL06959__46__1, G_UXL06960__46__1, G_UXL06825__46__1, G_UXL06704__46__1, G_UXL05107__46__1, G_UXL04765__46__1, G_UXL03565__46__1, G_UXL03723__46__1, G_UXL04552__46__1, G_UXL07683__46__1, G_UXL04550__46__1, G_UXL04551__46__1, G_UXL03822__46__1, G_UXL02575__46__1, G_UXL03293__46__1, G_UXL03441__46__1, G_UXL07289__46__1, G_UXL07717__46__1, G_UXL06028__46__1, G_UXL06838__46__1, G_UXL03953__46__1, G_UXL03950__46__1, G_UXL03954__46__1, G_UXL04774__46__1, G_UXL03716__46__1, G_UXL05473__46__1, G_UXL06096__46__1, G_UXL04160__46__1, G_UXL03384__46__1, G_UXL07780__46__1, G_UXL03552__46__1, G_UXL05694__46__1, G_UXL04351__46__1, G_UXL08063__46__1, G_UXL07487__46__1, G_UXL06078__46__1, G_UXL04488__46__1, G_UXL07095__46__1, G_UXL03121__46__1, G_UXL03771__46__1, G_UXL03960__46__1